1717.498 (emmamglass/Bacterial_Pathogens_GENRE_Database): Glutathione metabolism
Organism: Corynebacterium diphtheriae
9 reactions and 8 genes.
The model file names no subsystems; reactions are grouped by the subsystem or pathway that their identifiers have in BiGG, VMH, KEGG or MetaCyc, so a group may be only a fragment of its pathway.
Gene identifiers with a prefix, such as cdv:CDVA01_0519, appear to be sequence matches in KEGG and can belong to other species.

1. Isocitrate Dehydrogenase (Nadp+), EC 1.1.1.42
   NADP + Isocitrate -> NADPH + CO2 + 2-Oxoglutarate  (cytosol)
   Genes: cdv:CDVA01_0519

2. S-adenosylmethioninamine:cadaverine 3-aminopropyltransferase, EC 2.5.1.16
   Cadaverine + S-Adenosylmethioninamine <-> Aminopropylcadaverine + H+ + 5-Methylthioadenosine  (cytosol)
   Genes: nzo:SAMEA4504057_1728

3. (5-Glutamyl)-peptide:amino-acid 5-glutamyltransferase, EC 2.3.2.2
   R-S-Glutathione + H2O <-> R-S-Cysteinylglycine + L-Glutamate  (cytosol)
   Genes: hpaz:K756_11830

4. Gamma-Glutamylcysteine Synthetase, EC 6.3.2.2
   ATP + L-Glutamate + L-Cysteine -> gamma-Glutamylcysteine + ADP + Phosphate + H+  (cytosol)
   Genes: req:REQ_04660

5. Glutathione Gamma-Glutamylaminopeptidase, EC 2.3.2.2, 3.4.19.13
   H2O + GSH <-> L-Glutamate + Cys-Gly  (cytosol)
   Genes: hpaz:K756_11830

6. L-cysteinylglycine dipeptidase, EC 3.4.11.1, 3.4.11.2, 3.4.11.23
   Cys-Gly + H2O <-> L-Cysteine + Glycine  (cytosol)
   Genes: spib:G8759_11630 or cds:CDC7B_1634 or cds:CDC7B_1780

7. Cytosol Aminopeptidase, EC 3.4.11.1, 3.4.11.2, 3.4.11.23
   H2O + R-S-Cysteinylglycine <-> Glycine + R-S-Alanine  (cytosol)
   Genes: spib:G8759_11630 or cds:CDC7B_1634 or cds:CDC7B_1780

8. Glutathione:L-Amino-Acid 5-Glutamyltransferase, EC 2.3.2.2
   L-Amino acid + GSH <-> (5-L-Glutamyl)-L-amino acid + Cys-Gly  (cytosol)
   Genes: hpaz:K756_11830

9. GLUTATHIONE PEROXIDASE 6, EC 1.11.1.9
   H2O2 + 2 GSH -> 2 H2O + Oxidized glutathione  (cytosol)
   Genes: cde:CDHC02_1827

Genes: spib:G8759_11630, cds:CDC7B_1634, cds:CDC7B_1780, cdv:CDVA01_0519, req:REQ_04660, nzo:SAMEA4504057_1728, hpaz:K756_11830, cde:CDHC02_1827